BF (cumbof/muODE): reductive TCA cycle II
Organism: an organism or community that the file does not name
21 reactions and 9 genes.

1. (S)-malate:NAD+ oxidoreductase (rxn00248_c0), EC 1.1.1.37
   NAD + L-Malate ⇌ H+ + NADH + Oxaloacetate  (cytosol)
   Genes: CR626927_1_3689

2. (S)-malate hydro-lyase (fumarate-forming) (rxn00799_c0), EC 4.2.1.2
   L-Malate ⇌ H2O + Fumarate  (cytosol)
   Genes: CR626927_1_3962 or CR626927_1_573

3. fumarate reductase (rxn08527_c0), EC 1.3.5.1
   Fumarate + Menaquinol 8 → Succinate + Menaquinone 8  (cytosol)
   Genes: CR626927_1_23

4. Succinate:CoA ligase (ADP-forming) (rxn00285_c0), EC 6.2.1.5
   ATP + CoA + Succinate ⇌ ADP + Phosphate + Succinyl-CoA  (cytosol)
   Genes: CR626927_1_2272 and CR626927_1_2273

5. 2-oxoglutarate synthase (rxn31312_c0), EC 1.2.7.3
   CO2 + H+ + Succinyl-CoA + 2 Reducedferredoxin ⇌ CoA + 2-Oxoglutarate + 2 Oxidizedferredoxin  (cytosol)
   Genes: CR626927_1_4169 and CR626927_1_4170

6. pyruvate ferredoxin oxidoreductase (rxn05938_c0), EC 1.2.7.1
   CO2 + H+ + Acetyl-CoA + 2 Reducedferredoxin ⇌ Pyruvate + CoA + 2 Oxidizedferredoxin  (cytosol)

7. fumarate reductase complex (i.e. FRD, involved in anaerobic respiration, repressed in aerobic respiration) (rxn09272_c0), EC 1.3.5.1
   Succinate + Ubiquinone-8 → Fumarate + Ubiquinol-8  (cytosol)
   Genes: CR626927_1_23

8. fumarate reductase (rxn08528_c0), EC 1.3.5.1
   Fumarate + 2-Demethylmenaquinol 8 → Succinate + 2-Demethylmenaquinone 8  (cytosol)
   Genes: CR626927_1_23

9. Succinic dehydrogenase (rxn09417_c0), EC 1.3.5.1
   Succinate + Ubiquinone-6 → Fumarate + Ubiquinol-6  (cytosol)
   Genes: CR626927_1_23

10. fumarate reductase (rxn10619_c0), EC 1.3.5.1
   Fumarate + Menaquinol6 → Succinate + Menaquinone6  (cytosol)
   Genes: CR626927_1_23

11. succinate dehydrogenase (menaquinol 7:0 proton) (rxn13706_c0), EC 1.3.5.1
   Fumarate [cytosol] + mql7 [extracellular space] ⇌ Succinate [cytosol] + Menaquinone 7 [extracellular space]
   Genes: CR626927_1_23

12. succinate dehydrogenase (methylmenaquinol 7: 0proton) (rxn13707_c0), EC 1.3.5.1
   Fumarate [cytosol] + methymenaquinol 7 [extracellular space] → Succinate [cytosol] + methylmenaquinone 7 [extracellular space]
   Genes: CR626927_1_23

13. citrate hydroxymutase (rxn00973_c0), EC 4.2.1.3
   Citrate ⇌ Isocitrate  (cytosol)
   Genes: CR626927_1_3483

14. isocitrate hydro-lyase (cis-aconitate-forming) (rxn01388_c0), EC 4.2.1.3
   Isocitrate ⇌ H2O + cis-Aconitate  (cytosol)
   Genes: CR626927_1_3483

15. citrate hydro-lyase (cis-aconitate-forming) (rxn00974_c0), EC 4.2.1.3
   Citrate ⇌ H2O + cis-Aconitate  (cytosol)
   Genes: CR626927_1_3483

16. isocitrate hydro-lyase (cis-aconitate-forming) (rxn15280_c0), EC 4.2.1.3
   D-threo-Isocitric acid ⇌ H2O + cis-Aconitate  (cytosol)
   Genes: CR626927_1_3483

17. isocitrate hydro-lyase (cis-aconitate-forming) (rxn15281_c0), EC 4.2.1.3
   D-erythro-Isocitric acid ⇌ H2O + cis-Aconitate  (cytosol)
   Genes: CR626927_1_3483

18. Itaconate:CoA ligase (ADP-forming) (rxn01731_c0), EC 6.2.1.5
   H+ + ATP + CoA + Itaconate ⇌ ADP + Phosphate + Itaconyl-CoA  (cytosol)
   Genes: CR626927_1_2272 and CR626927_1_2273

19. 3-(3,5-Diiodo-4-hydroxyphenyl)lactate:NAD+ oxidoreductase (rxn02459_c0), EC 1.1.1.37
   NAD + 3-(3,5-Diiodo-4-hydroxyphenyl)lactate ⇌ H+ + NADH + 3,5-Diiodo-4-hydroxyphenylpyruvate  (cytosol)
   Genes: CR626927_1_3689

20. citrate hydroxymutase (rxn15171_c0), EC 4.2.1.3
   Citrate ⇌ D-threo-Isocitric acid  (cytosol)
   Genes: CR626927_1_3483

21. citrate hydroxymutase (rxn15172_c0), EC 4.2.1.3
   Citrate ⇌ D-erythro-Isocitric acid  (cytosol)
   Genes: CR626927_1_3483